Biosynthesis of cofactors - Acetobacter pasteurianus IFO 3283-01-42C (part 1 of 2)
KEGG pathway apw01240
Organism: Acetobacter pasteurianus IFO 3283-01-42C (Prokaryotes > Bacteria > Alphaproteobacteria > Acetobacter)
The steps and any description are KEGG's general ones. This genome's genes are matched to them by orthology.
Class: Pathway map

Cobalamin biosynthesis, cobyrinate a,c-diamide => cobalamin (module M00122, complete in this genome):
Step 1: Cob(II)yrinate a,c diamide => Adenosyl cobyrinate a,c diamide. 2 ATP + 2 Cob(II)yrinate a,c diamide + [Reduced NADPH---hemoprotein reductase] <=> 2 Triphosphate + 2 Adenosyl cobyrinate a,c diamide + [Oxidized NADPH---hemoprotein reductase] (R12184, EC 2.5.1.17). Catalysed by cob(I)alamin adenosyltransferase: APA42C_07140; cob(I)alamin adenosyltransferase: cobOP (APA42C_22490).
Step 2: Adenosyl cobyrinate a,c diamide => Adenosyl cobyrinate hexaamide. Adenosyl cobyrinate a,c diamide + 4 L-Glutamine + 4 ATP + 4 H2O <=> Adenosyl cobyrinate hexaamide + 4 L-Glutamate + 4 Orthophosphate + 4 ADP (R05225, EC 6.3.5.10). Catalysed by adenosylcobyric acid synthase: cobQ (APA42C_22480).
Step 3: Adenosyl cobyrinate hexaamide => Adenosyl cobinamide. ATP + Adenosyl cobyrinate hexaamide + (R)-1-Aminopropan-2-ol <=> ADP + Orthophosphate + Adenosyl cobinamide (R07302, EC 6.3.1.10). Catalysed by cobalamin biosynthesis protein CobC: APA42C_22460; adenosylcobinamide-phosphate synthase: cobD_cbiB (APA42C_22450).
Step 4: Adenosyl cobinamide => Adenosyl cobinamide phosphate. Adenosyl cobinamide + ATP <=> Adenosyl cobinamide phosphate + ADP (R05221, EC 2.7.1.156). Catalysed by adenosylcobinamide kinase / adenosylcobinamide-phosphate guanylyltransferase: cobP (APA42C_22420). Alternatively: Adenosyl cobinamide + GTP <=> Adenosyl cobinamide phosphate + GDP (R06558, EC 2.7.1.156). Catalysed by adenosylcobinamide kinase / adenosylcobinamide-phosphate guanylyltransferase: cobP.
Alternative to steps 3-4: Adenosyl cobyrinate hexaamide => Adenosyl cobinamide phosphate. Adenosyl cobyrinate hexaamide + D-1-Aminopropan-2-ol O-phosphate + ATP <=> Adenosyl cobinamide phosphate + ADP + Orthophosphate (R06529, EC 6.3.1.10). Catalysed by cobalamin biosynthesis protein CobC: APA42C_22460; adenosylcobinamide-phosphate synthase: cobD_cbiB.
Step 5: Adenosyl cobinamide phosphate => Adenosine-GDP-cobinamide. Adenosyl cobinamide phosphate + GTP <=> Adenosine-GDP-cobinamide + Diphosphate (R05222, EC 2.7.7.62). Catalysed by adenosylcobinamide kinase / adenosylcobinamide-phosphate guanylyltransferase: cobP.
Step 6: New starting compound: Dimethylbenzimidazole => N1-(5-Phospho-alpha-D-ribosyl)-5,6-dimethylbenzimidazole. Nicotinate D-ribonucleotide + Dimethylbenzimidazole <=> Nicotinate + N1-(5-Phospho-alpha-D-ribosyl)-5,6-dimethylbenzimidazole + H+ (R04148, EC 2.4.2.21). Catalysed by nicotinate-nucleotide--dimethylbenzimidazole phosphoribosyltransferase: APA42C_22430.
Step 7: N1-(5-Phospho-alpha-D-ribosyl)-5,6-dimethylbenzimidazole => alpha-Ribazole. N1-(5-Phospho-alpha-D-ribosyl)-5,6-dimethylbenzimidazole + H2O <=> alpha-Ribazole + Orthophosphate (R04594, EC 3.1.3.73). Catalysed by alpha-ribazole phosphatase: APA42C_22500, APA42C_25880.
Step 8: Adenosine-GDP-cobinamide + alpha-Ribazole => Cobamide coenzyme. Cobamide coenzyme + GMP <=> Adenosine-GDP-cobinamide + alpha-Ribazole (R05223, EC 2.7.8.26). Catalysed by adenosylcobinamide-GDP ribazoletransferase: APA42C_22440.

Pimeloyl-ACP biosynthesis, BioC-BioH pathway, malonyl-ACP => pimeloyl-ACP (module M00572, complete in this genome):
Step 1: Malonyl-[acyl-carrier protein] => Malonyl-[acp] methyl ester. Reaction R09543. No gene is listed for this step.
Step 2: Malonyl-[acp] methyl ester => 3-Ketoglutaryl-[acp] methyl ester. Malonyl-[acp] methyl ester + Malonyl-[acyl-carrier protein] <=> 3-Ketoglutaryl-[acp] methyl ester + CO2 + Acyl-carrier protein (R10115, EC 2.3.1.179). Catalysed by 3-oxoacyl-[acyl-carrier-protein] synthase II: APA42C_11730.
Step 3: 3-Ketoglutaryl-[acp] methyl ester => 3-Hydroxyglutaryl-[acp] methyl ester. 3-Ketoglutaryl-[acp] methyl ester + NADPH + H+ <=> 3-Hydroxyglutaryl-[acp] methyl ester + NADP+ (R10116, EC 1.1.1.100). Catalysed by 3-oxoacyl-[acyl-carrier protein] reductase: APA42C_03300, APA42C_05720, APA42C_11750, APA42C_22030.
Step 4: 3-Hydroxyglutaryl-[acp] methyl ester => Enoylglutaryl-[acp] methyl ester. 3-Hydroxyglutaryl-[acp] methyl ester <=> Enoylglutaryl-[acp] methyl ester + H2O (R10117, EC 4.2.1.59). Catalysed by 3-hydroxyacyl-[acyl-carrier-protein] dehydratase: fabZ (APA42C_06590).
Step 5: Enoylglutaryl-[acp] methyl ester => Glutaryl-[acp] methyl ester. Enoylglutaryl-[acp] methyl ester + NADPH + H+ <=> Glutaryl-[acp] methyl ester + NADP+ (R10118, EC 1.3.1.10). Catalysed by enoyl-[acyl-carrier protein] reductase I: APA42C_11520.
Step 6: Glutaryl-[acp] methyl ester => 3-Ketopimeloyl-[acp] methyl ester. Glutaryl-[acp] methyl ester + Malonyl-[acyl-carrier protein] <=> 3-Ketopimeloyl-[acp] methyl ester + CO2 + Acyl-carrier protein (R10119, EC 2.3.1.179). Catalysed by 3-oxoacyl-[acyl-carrier-protein] synthase II: APA42C_11730.
Step 7: 3-Ketopimeloyl-[acp] methyl ester => 3-Hydroxypimeloyl-[acp] methyl ester. 3-Ketopimeloyl-[acp] methyl ester + NADPH + H+ <=> 3-Hydroxypimeloyl-[acp] methyl ester + NADP+ (R10120, EC 1.1.1.100). Catalysed by 3-oxoacyl-[acyl-carrier protein] reductase: APA42C_03300, APA42C_05720, APA42C_11750, APA42C_22030.
Step 8: 3-Hydroxypimeloyl-[acp] methyl ester => Enoylpimeloyl-[acp] methyl ester. 3-Hydroxypimeloyl-[acp] methyl ester <=> Enoylpimeloyl-[acp] methyl ester + H2O (R10121, EC 4.2.1.59). Catalysed by 3-hydroxyacyl-[acyl-carrier-protein] dehydratase: fabZ.
Step 9: Enoylpimeloyl-[acp] methyl ester => Pimeloyl-[acyl-carrier protein] methyl ester. Enoylpimeloyl-[acp] methyl ester + NADPH + H+ <=> Pimeloyl-[acyl-carrier protein] methyl ester + NADP+ (R10122, EC 1.3.1.10). Catalysed by enoyl-[acyl-carrier protein] reductase I: APA42C_11520.
Step 10: Pimeloyl-[acyl-carrier protein] methyl ester => Pimeloyl-[acyl-carrier protein]. Pimeloyl-[acyl-carrier protein] methyl ester + H2O <=> Pimeloyl-[acyl-carrier protein] + Methanol (R09725, EC 3.1.1.85). Catalysed by pimeloyl-[acyl-carrier protein] methyl ester esterase: APA42C_10920.

Pyrimidine ribonucleotide biosynthesis, UMP => UDP/UTP,CDP/CTP (module M00052, complete in this genome):
Step 1: UMP <=> UDP. ATP + UMP <=> ADP + UDP (R00158, EC 2.7.4.22). Catalysed by uridylate kinase: APA42C_06500.
Step 2: UDP <=> UTP. ATP + UDP <=> ADP + UTP (R00156, EC 2.7.4.6). Catalysed by nucleoside-diphosphate kinase: APA42C_19610.
Step 3: UTP => CTP. ATP + UTP + Ammonia <=> ADP + Orthophosphate + CTP (R00571, EC 6.3.4.2). Catalysed by CTP synthase: APA42C_12270. Alternatively: ATP + UTP + L-Glutamine + H2O <=> ADP + Orthophosphate + CTP + L-Glutamate (R00573, EC 6.3.4.2). Catalysed by CTP synthase: APA42C_12270.
Step 4: CTP <=> CDP. ATP + CDP <=> ADP + CTP (R00570, EC 2.7.4.6). Catalysed by nucleoside-diphosphate kinase: APA42C_19610.

Coenzyme A biosynthesis, pantothenate => CoA (module M00120, complete in this genome):
Step 1: Pantothenate => D-4'-Phosphopantothenate. ATP + Pantothenate <=> ADP + D-4'-Phosphopantothenate (R03018, EC 2.7.1.33). Catalysed by type III pantothenate kinase: baf (APA42C_16290).
Step 2: D-4'-Phosphopantothenate => (R)-4'-Phosphopantothenoyl-L-cysteine. CTP + D-4'-Phosphopantothenate + L-Cysteine <=> CMP + Diphosphate + (R)-4'-Phosphopantothenoyl-L-cysteine (R04231, EC 6.3.2.5). Catalysed by phosphopantothenoylcysteine decarboxylase / phosphopantothenate---cysteine ligase: APA42C_12360.
Step 3: (R)-4'-Phosphopantothenoyl-L-cysteine => Pantetheine 4'-phosphate. (R)-4'-Phosphopantothenoyl-L-cysteine <=> Pantetheine 4'-phosphate + CO2 (R03269, EC 4.1.1.36). Catalysed by phosphopantothenoylcysteine decarboxylase / phosphopantothenate---cysteine ligase: APA42C_12360.
Step 4: Pantetheine 4'-phosphate => Dephospho-CoA. ATP + Pantetheine 4'-phosphate <=> Diphosphate + Dephospho-CoA (R03035, EC 2.7.7.3). Catalysed by pantetheine-phosphate adenylyltransferase: APA42C_24310.
Step 5: Dephospho-CoA => CoA. ATP + Dephospho-CoA <=> ADP + CoA (R00130, EC 2.7.1.24). Catalysed by dephospho-CoA kinase: APA42C_08700.

Biotin biosynthesis, pimeloyl-ACP/CoA => biotin (module M00123, complete in this genome):
Step 1: Pimeloyl-[acyl-carrier protein] => 8-Amino-7-oxononanoate. Pimeloyl-[acyl-carrier protein] + L-Alanine <=> 8-Amino-7-oxononanoate + Acyl-carrier protein + CO2 (R10124, EC 2.3.1.47). Catalysed by 8-amino-7-oxononanoate synthase: APA42C_10910.
Step 2: New starting compound: Pimeloyl-CoA => 8-Amino-7-oxononanoate. Pimeloyl-CoA + L-Alanine <=> 8-Amino-7-oxononanoate + CoA + CO2 (R03210, EC 2.3.1.47). Catalysed by 8-amino-7-oxononanoate synthase: APA42C_10910.
Step 3: 8-Amino-7-oxononanoate => 7,8-Diaminononanoate. S-Adenosyl-L-methionine + 8-Amino-7-oxononanoate <=> S-Adenosyl-4-methylthio-2-oxobutanoate + 7,8-Diaminononanoate (R03231, EC 2.6.1.62). Catalysed by adenosylmethionine---8-amino-7-oxononanoate aminotransferase: APA42C_10900.
Step 4: 7,8-Diaminononanoate => Dethiobiotin. ATP + 7,8-Diaminononanoate + CO2 <=> ADP + Orthophosphate + Dethiobiotin (R03182, EC 6.3.3.3). Catalysed by dethiobiotin synthetase: APA42C_10930.
Step 5: Dethiobiotin => Biotin. Dethiobiotin + Sulfur donor + 2 S-Adenosyl-L-methionine + 2 e- + 2 H+ <=> Biotin + 2 L-Methionine + 2 5'-Deoxyadenosine (R01078, EC 2.8.1.6). Catalysed by biotin synthase: APA42C_11590.

Molybdenum cofactor biosynthesis, GTP => molybdenum cofactor (module M00880, complete in this genome):
Step 1: GTP => (8S)-3',8-Cyclo-7,8-dihydroguanosine 5'-triphosphate. GTP + S-Adenosyl-L-methionine + Reduced acceptor <=> (8S)-3',8-Cyclo-7,8-dihydroguanosine 5'-triphosphate + 5'-Deoxyadenosine + L-Methionine + Acceptor (R09394, EC 4.1.99.22). Catalysed by GTP 3',8-cyclase: APA42C_11190.
Step 2: (8S)-3',8-Cyclo-7,8-dihydroguanosine 5'-triphosphate => Precursor Z. (8S)-3',8-Cyclo-7,8-dihydroguanosine 5'-triphosphate + H2O <=> Precursor Z + Diphosphate (R11372, EC 4.6.1.17). Catalysed by cyclic pyranopterin monophosphate synthase: moaC (APA42C_12190).
Step 3: Precursor Z => Molybdopterin. Precursor Z + 2 Thiocarboxy-[sulfur-carrier protein] <=> Molybdopterin + 2 Sulfur-carrier protein (R09395, EC 2.8.1.12). Catalysed by molybdopterin synthase catalytic subunit: MoeE (APA42C_10890).
Step 4: Molybdopterin => Adenylated molybdopterin. ATP + Molybdopterin <=> Diphosphate + Adenylated molybdopterin (R09726, EC 2.7.7.75). Catalysed by molybdopterin adenylyltransferase: APA42C_18430.
Step 5: Adenylated molybdopterin => Molybdoenzyme molybdenum cofactor. Adenylated molybdopterin + Molybdate <=> Molybdoenzyme molybdenum cofactor + AMP + H2O (R09735, EC 2.10.1.1). Catalysed by molybdopterin molybdotransferase: moeA (APA42C_10950), moeA (APA42C_14820).

Adenine ribonucleotide biosynthesis, IMP => ADP,ATP (module M00049, complete in this genome):
Step 1: IMP => N6-(1,2-Dicarboxyethyl)-AMP. GTP + IMP + L-Aspartate <=> GDP + Orthophosphate + N6-(1,2-Dicarboxyethyl)-AMP (R01135, EC 6.3.4.4). Catalysed by adenylosuccinate synthase: APA42C_03160.
Step 2: N6-(1,2-Dicarboxyethyl)-AMP => AMP. N6-(1,2-Dicarboxyethyl)-AMP <=> Fumarate + AMP (R01083, EC 4.3.2.2). Catalysed by adenylosuccinate lyase: APA42C_12070.
Step 3: AMP => ADP. ATP + AMP <=> 2 ADP (R00127, EC 2.7.4.3). Catalysed by adenylate kinase: APA42C_09520.
Step 4: ADP => ATP. ATP + NDP <=> ADP + Nucleoside triphosphate (R00331, EC 2.7.4.6). Catalysed by nucleoside-diphosphate kinase: APA42C_19610.

Lipoic acid biosynthesis, plants and bacteria, octanoyl-ACP => dihydrolipoyl-E2/H (module M00881, complete in this genome):
Step 1: Octanoyl-[acp] => [Lipoyl-carrier protein E2]-N6-octanoyl-L-lysine. Octanoyl-[acp] + Lipoyl-carrier protein E2 <=> [Lipoyl-carrier protein E2]-N6-octanoyl-L-lysine + Acyl-carrier protein (R12427, EC 2.3.1.181). Catalysed by lipoyl(octanoyl) transferase: APA42C_11150.
Step 2: [Lipoyl-carrier protein E2]-N6-octanoyl-L-lysine => Enzyme N6-(dihydrolipoyl)lysine. [Lipoyl-carrier protein E2]-N6-octanoyl-L-lysine + [Fe-S] cluster scaffold protein carrying a [4Fe-4S]2+ cluster + 2 S-Adenosyl-L-methionine + 2 Reduced [2Fe-2S] ferredoxin + 8 H+ <=> Enzyme N6-(dihydrolipoyl)lysine + [Fe-S] cluster scaffold protein + 2 Hydrogen sulfide + 4 Fe2+ + 2 L-Methionine + 2 5'-Deoxyadenosine + 2 Oxidized [2Fe-2S] ferredoxin (R12423, EC 2.8.1.8). Catalysed by lipoyl synthase: APA42C_12140.
Step 3: From the substrate of step 1: Octanoyl-[acp] => [Glycine cleavage system H]-N6-octanoyl-L-lysine. Octanoyl-[acp] + Glycine cleavage system H <=> [Glycine cleavage system H]-N6-octanoyl-L-lysine + Acyl-carrier protein (R12428, EC 2.3.1.181). Catalysed by lipoyl(octanoyl) transferase: APA42C_11150.
Step 4: [Glycine cleavage system H]-N6-octanoyl-L-lysine => Dihydrolipoylprotein. [Glycine cleavage system H]-N6-octanoyl-L-lysine + [Fe-S] cluster scaffold protein carrying a [4Fe-4S]2+ cluster + 2 S-Adenosyl-L-methionine + 2 Reduced [2Fe-2S] ferredoxin + 8 H+ <=> Dihydrolipoylprotein + [Fe-S] cluster scaffold protein + 2 Hydrogen sulfide + 4 Fe2+ + 2 L-Methionine + 2 5'-Deoxyadenosine + 2 Oxidized [2Fe-2S] ferredoxin (R12424, EC 2.8.1.8). Catalysed by lipoyl synthase: APA42C_12140.

Glutathione biosynthesis, glutamate => glutathione (module M00118, complete in this genome):
Step 1: L-Glutamate => gamma-L-Glutamyl-L-cysteine. ATP + L-Glutamate + L-Cysteine <=> ADP + Orthophosphate + gamma-L-Glutamyl-L-cysteine (R00894, EC 6.3.2.2). Catalysed by glutamate---cysteine ligase: APA42C_17270.
Step 2: gamma-L-Glutamyl-L-cysteine => Glutathione. ATP + gamma-L-Glutamyl-L-cysteine + Glycine <=> ADP + Orthophosphate + Glutathione (R00497, EC 6.3.2.3). Catalysed by glutathione synthase: APA42C_16860.

Cobalamin biosynthesis, anaerobic, uroporphyrinogen III => sirohydrochlorin => cobyrinate a,c-diamide (module M00924, partly present):
Step 1: Uroporphyrinogen III => Precorrin 2. 2 S-Adenosyl-L-methionine + Uroporphyrinogen III <=> 2 S-Adenosyl-L-homocysteine + Precorrin 2 (R03194, EC 2.1.1.107). Catalysed by uroporphyrin-III C-methyltransferase / precorrin-2 dehydrogenase / sirohydrochlorin ferrochelatase: APA42C_21940.
Step 2: Precorrin 2 => Sirohydrochlorin. Precorrin 2 + NAD+ <=> Sirohydrochlorin + NADH + H+ (R03947, EC 1.3.1.76). Catalysed by uroporphyrin-III C-methyltransferase / precorrin-2 dehydrogenase / sirohydrochlorin ferrochelatase: APA42C_21940.
Step 3: Sirohydrochlorin => Cobalt-sirohydrochlorin. Reaction R05807. No gene is listed for this step.
Step 4: Cobalt-sirohydrochlorin => Cobalt-factor III. Cobalt-sirohydrochlorin + S-Adenosyl-L-methionine <=> Cobalt-factor III + S-Adenosyl-L-homocysteine (R05808, EC 2.1.1.151). Catalysed by precorrin-2/cobalt-factor-2 C20-methyltransferase: APA42C_14540.
Step 5: Cobalt-factor III => Cobalt-precorrin 4. S-Adenosyl-L-methionine + Cobalt-factor III + Reduced acceptor <=> S-Adenosyl-L-homocysteine + Cobalt-precorrin 4 + Acceptor (R11580, EC 2.1.1.272). Catalysed by precorrin-3B C17-methyltransferase / cobalt-factor III methyltransferase: APA42C_14530.
Step 6: Cobalt-precorrin 4 => Cobalt-precorrin 5A. Cobalt-precorrin 4 + S-Adenosyl-L-methionine <=> Cobalt-precorrin 5A + S-Adenosyl-L-homocysteine (R05810, EC 2.1.1.271). Catalysed by precorrin-4/cobalt-precorrin-4 C11-methyltransferase: APA42C_14490.
Step 7: Cobalt-precorrin 5A => Cobalt-precorrin 5B. Cobalt-precorrin 5A + H2O <=> Cobalt-precorrin 5B + Acetaldehyde (R07772, EC 3.7.1.12). Catalysed by cobalt-precorrin 5A hydrolase: cbiG (APA42C_14500).
Step 8: Cobalt-precorrin 5B => Cobalt-precorrin 6. Cobalt-precorrin 5B + S-Adenosyl-L-methionine <=> Cobalt-precorrin 6 + S-Adenosyl-L-homocysteine (R07773, EC 2.1.1.195). Catalysed by cobalt-precorrin-5B (C1)-methyltransferase: cbiD (APA42C_14480).
Step 9: Cobalt-precorrin 6 => Cobalt-dihydro-precorrin 6. Cobalt-precorrin 6 + NADH + H+ <=> Cobalt-dihydro-precorrin 6 + NAD+ (R05812, EC 1.3.1.106). Catalysed by precorrin-6A/cobalt-precorrin-6A reductase: APA42C_14520.
Step 10: Cobalt-dihydro-precorrin 6 => Cobalt-precorrin 7. Cobalt-dihydro-precorrin 6 + S-Adenosyl-L-methionine <=> Cobalt-precorrin 7 + S-Adenosyl-L-homocysteine + CO2 (R07774, EC 2.1.1.196). Catalysed by precorrin-6B C5,15-methyltransferase / cobalt-precorrin-6B C5,C15-methyltransferase: APA42C_14510.
Step 11: Cobalt-precorrin 7 => Cobalt-precorrin 8. Cobalt-precorrin 7 + S-Adenosyl-L-methionine <=> Cobalt-precorrin 8 + S-Adenosyl-L-homocysteine (R07775, EC 2.1.1.289). Catalysed by precorrin-6B C5,15-methyltransferase / cobalt-precorrin-6B C5,C15-methyltransferase: APA42C_14510.
Step 12: Cobalt-precorrin 8 <=> Cobyrinate (R05814, EC 5.4.99.60). Catalysed by precorrin-8X/cobalt-precorrin-8 methylmutase: cobH (APA42C_14550).
Step 13: Cobyrinate => Cob(II)yrinate a,c diamide. Cobyrinate + 2 L-Glutamine + 2 ATP + 2 H2O <=> Cob(II)yrinate a,c diamide + 2 L-Glutamate + 2 ADP + 2 Orthophosphate (R05815, EC 6.3.5.11). Catalysed by cobyrinic acid a,c-diamide synthase: cbiA (APA42C_22510).

Cobalamin biosynthesis, aerobic, uroporphyrinogen III => precorrin 2 => cobyrinate a,c-diamide (module M00925, partly present):
Step 1: Uroporphyrinogen III => Precorrin 2. Reaction R03194 (APA42C_21940), as in step 1 of module M00924.
Step 2: Precorrin 2 => Precorrin 3A. S-Adenosyl-L-methionine + Precorrin 2 <=> S-Adenosyl-L-homocysteine + Precorrin 3A + H+ (R03948, EC 2.1.1.130). Catalysed by precorrin-2/cobalt-factor-2 C20-methyltransferase: APA42C_14540.
Step 3: Precorrin 3A => Precorrin 3B. Precorrin 3A + Oxygen + NADH + H+ <=> Precorrin 3B + NAD+ + H2O (R05217, EC 1.14.13.83). Catalysed by precorrin-3B synthase: cobG (APA42C_14560).
Step 4: Precorrin 3B => Precorrin 4. S-Adenosyl-L-methionine + Precorrin 3B <=> S-Adenosyl-L-homocysteine + Precorrin 4 (R05180, EC 2.1.1.131). Catalysed by precorrin-3B C17-methyltransferase / cobalt-factor III methyltransferase: APA42C_14530.
Step 5: Precorrin 4 => Precorrin 5. S-Adenosyl-L-methionine + Precorrin 4 <=> S-Adenosyl-L-homocysteine + Precorrin 5 (R05181, EC 2.1.1.133). Catalysed by precorrin-4/cobalt-precorrin-4 C11-methyltransferase: APA42C_14490.
Step 6: Precorrin 5 => Precorrin 6X. Reaction R05219. No gene is listed for this step.
Step 7: Precorrin 6X => Precorrin 6Y. Precorrin 6Y + NADP+ <=> Precorrin 6X + NADPH + H+ (R05150, EC 1.3.1.54). Catalysed by precorrin-6A/cobalt-precorrin-6A reductase: APA42C_14520.
Step 8: Precorrin 6Y => Precorrin 8X. 2 S-Adenosyl-L-methionine + Precorrin 6Y <=> 2 S-Adenosyl-L-homocysteine + Precorrin 8X + CO2 (R05149, EC 2.1.1.132). Catalysed by precorrin-6B C5,15-methyltransferase / cobalt-precorrin-6B C5,C15-methyltransferase: APA42C_14510.
Step 9: Precorrin 8X <=> Hydrogenobyrinate (R05177, EC 5.4.99.61). Catalysed by precorrin-8X/cobalt-precorrin-8 methylmutase: cobH.
Step 10: Hydrogenobyrinate => Hydrogenobyrinate a,c diamide. Hydrogenobyrinate + 2 L-Glutamine + 2 ATP + 2 H2O <=> Hydrogenobyrinate a,c diamide + 2 Orthophosphate + 2 L-Glutamate + 2 ADP (R05224, EC 6.3.5.9). Catalysed by cobyrinic acid a,c-diamide synthase: cbiA.
Step 11: Hydrogenobyrinate a,c diamide => Cob(II)yrinate a,c diamide. Hydrogenobyrinate a,c diamide + Cobalt ion + ATP + H2O <=> Cob(II)yrinate a,c diamide + Orthophosphate + ADP + H+ (R05227, EC 6.6.1.2). Catalysed by cobaltochelatase CobN: cobN (APA42C_22520); cobaltochelatase CobS: cobS (APA42C_11110); cobaltochelatase CobT: cobT (APA42C_11100).

Heme biosynthesis, plants and bacteria, glutamate => heme (module M00121, partly present):
Step 1: L-Glutamate => L-Glutamyl-tRNA(Glu). tRNA(Glu) + L-Glutamate + ATP <=> L-Glutamyl-tRNA(Glu) + Diphosphate + AMP (R05578, EC 6.1.1.17). Catalysed by glutamyl-tRNA synthetase: APA42C_07620, APA42C_19180.
Step 2: L-Glutamyl-tRNA(Glu) => (S)-4-Amino-5-oxopentanoate. Reaction R04109. No gene is listed for this step.
Step 3: (S)-4-Amino-5-oxopentanoate => 5-Aminolevulinate. Reaction R02272. No gene is listed for this step.
Step 4: 5-Aminolevulinate => Porphobilinogen. 2 5-Aminolevulinate <=> Porphobilinogen + 2 H2O (R00036, EC 4.2.1.24). Catalysed by porphobilinogen synthase: APA42C_19380.
Step 5: Porphobilinogen => Hydroxymethylbilane. 4 Porphobilinogen + H2O <=> Hydroxymethylbilane + 4 Ammonia (R00084, EC 2.5.1.61). Catalysed by hydroxymethylbilane synthase: APA42C_07970.
Step 6: Hydroxymethylbilane => Uroporphyrinogen III. Hydroxymethylbilane <=> Uroporphyrinogen III + H2O (R03165, EC 4.2.1.75). Catalysed by uroporphyrinogen-III synthase: APA42C_07980.
Step 7: Uroporphyrinogen III => Coproporphyrinogen III. Uroporphyrinogen III <=> Coproporphyrinogen III + 4 CO2 (R03197, EC 4.1.1.37). Catalysed by uroporphyrinogen decarboxylase: APA42C_26790.
Step 8: Coproporphyrinogen III => Protoporphyrinogen IX. Coproporphyrinogen III + Oxygen <=> Protoporphyrinogen IX + 2 CO2 + 2 H2O (R03220, EC 1.3.3.3). Catalysed by coproporphyrinogen III oxidase: APA42C_08060. Alternatively: Coproporphyrinogen III + 2 S-Adenosyl-L-methionine <=> Protoporphyrinogen IX + 2 CO2 + 2 L-Methionine + 2 5'-Deoxyadenosine (R06895, EC 1.3.98.3). Catalysed by oxygen-independent coproporphyrinogen III oxidase: APA42C_25630.
Step 9: Protoporphyrinogen IX => Protoporphyrin. Protoporphyrinogen IX + 3 Acceptor <=> Protoporphyrin + 3 Reduced acceptor (R12605, EC 1.3.99.-). Catalysed by protoporphyrinogen IX oxidase: APA42C_26770.
Step 10: Protoporphyrin => Heme. Protoporphyrin + Fe2+ <=> Heme + 2 H+ (R00310, EC 4.98.1.1). Catalysed by protoporphyrin/coproporphyrin ferrochelatase: APA42C_25420.
